# Phenylalanine metabolism - Faecalibacterium duncaniae JCM 31915
KEGG pathway fdu00360
Organism: Faecalibacterium duncaniae JCM 31915 (Prokaryotes > Bacteria > Clostridia > Faecalibacterium)
Genes are placed on KEGG's reference pathway by orthology. The organism may not use every step.
Class: Metabolism > Amino acid metabolism

Reactions
* (3S)-3-Hydroxyadipyl-CoA => 3-Oxoadipyl-CoA. (3S)-3-Hydroxyadipyl-CoA + NAD+ <=> 3-Oxoadipyl-CoA + NADH + H+ (R06941, EC 1.1.1.157). Catalysed by 3-hydroxybutyryl-CoA dehydrogenase: GXM22_07070.
* Phenylacetyl-CoA => Phenylacetic acid. Phenylacetyl-CoA + H2O <=> Phenylacetic acid + CoA (R09840, EC 3.1.2.-). Catalysed by acyl-CoA thioesterase: GXM22_11705.
* Phenylpyruvate <=> L-Phenylalanine. L-Phenylalanine + 2-Oxoglutarate <=> Phenylpyruvate + L-Glutamate (R00694, EC 2.6.1.1, 2.6.1.9). Catalysed by histidinol-phosphate aminotransferase: GXM22_02180; aspartate aminotransferase: GXM22_01260.
